One subsystem of G2R14 (sirno/niche_expansion_data), a genome-scale metabolic model of an organism or community that the file does not name: 6 reactions and 6 genes.
The model file names no subsystems; reactions are grouped by the subsystem or pathway that their identifiers have in BiGG, VMH, KEGG or MetaCyc, so a group may be only a fragment of its pathway.

- O2 + 3-4-Dihydroxyphenylacetate → H+ + 2-Hydroxy-5-carboxymethylmuconate-Semialdehyde in the cytosol. 3 4 dihydroxyphenylacetate 2 3 dioxygenase (EC 1.13.11.15), encoded by SEED_fig_6666666_304744_peg_1375.
- H2O + Nicotinamide adenine dinucleotide + 2-Hydroxy-5-carboxymethylmuconate-Semialdehyde → 2 H+ + Nicotinamide adenine dinucleotide - reduced + 5-Carboxymethyl-2-hydroxymuconate in the cytosol. 4 carboxy 2 hydroxymuconate 6 semialdehyde dehydrogenase (EC 1.2.1.60), encoded by SEED_fig_6666666_304744_peg_1376.
- 5-Carboxymethyl-2-hydroxymuconate → 5-Carboxy-2-oxohept-3-enedioate in the cytosol. 5 carboxymethyl 2 hydroxymuconate delta isomerase (EC 5.3.3.10), encoded by SEED_fig_6666666_304744_peg_1377.
- H+ + 5-Carboxy-2-oxohept-3-enedioate → CO2 + 2-Hydroxyhepta-2-4-dienedioate in the cytosol. 5 carboxy 2 oxohept 3 enedioate decarboxylation, encoded by SEED_fig_6666666_304744_peg_3396.
- H2O + 2-Hydroxyhepta-2-4-dienedioate → 4-Hydroxy-2-ketopimelate in the cytosol. 2hh24dd hydratase, encoded by SEED_fig_6666666_304744_peg_1372.
- 4-Hydroxy-2-ketopimelate → Pyruvate + Succinic semialdehyde in the cytosol. 4h2kpi Lyase (EC 4.1.2.52), encoded by SEED_fig_6666666_304744_peg_1371.

Genes: SEED_fig_6666666_304744_peg_1372, SEED_fig_6666666_304744_peg_1371, SEED_fig_6666666_304744_peg_1376, SEED_fig_6666666_304744_peg_1377, SEED_fig_6666666_304744_peg_1375, SEED_fig_6666666_304744_peg_3396

Subsystem: 4 hydroxyphenylacetate catabolism